AGORA2 Staphylococcus warneri SG1: Tryptophan metabolism
Organism: Staphylococcus warneri SG1
10 reactions and 13 genes.

1. Acetyl Coenzyme A C-Acetyltransferase, EC 2.3.1.9
   2 Acetyl-CoA ⇌ Acetoacetyl-CoA + CoA  (cytosol)
   Genes: g.31042.CDS.2005 or g.31042.CDS.2005
   Rhea 21039; KEGG R00238; MetaNetX MNXR95194

2. anthranilate synthase, EC 4.1.3.27
   chorismate + L-glutamine → anthranilate + L-glutamate + H+ + Pyruvate  (cytosol)
   Genes: 1194526.3.1353_2.peg or 1194526.3.1354_1.peg
   MetaNetX MNXR32743

3. anthranilate phosphoribosyltransferase, EC 2.4.2.18
   anthranilate + 5-Phospho-alpha-D-ribose 1-diphosphate → Diphosphate + N-(5-Phospho-D-ribosyl)anthranilate  (cytosol)
   Genes: 1194526.3.1352_5.peg
   MetaNetX MNXR68365

4. phosphoribosylanthranilate isomerase, EC 5.3.1.24
   N-(5-Phospho-D-ribosyl)anthranilate ⇌ 1-(2-Carboxyphenylamino)-1-deoxy-D-ribulose 5-phosphate  (cytosol)
   Genes: 1194526.3.1350_6.peg
   MetaNetX MNXR4422

5. indole-3-glycerol-phosphate synthase, EC 4.1.1.48
   1-(2-Carboxyphenylamino)-1-deoxy-D-ribulose 5-phosphate + H+ → C-(3-Indolyl)-glycerol 3-phosphate + CO2 + H2O  (cytosol)
   Genes: 1194526.3.1351_9.peg
   MetaNetX MNXR3091

6. tryptophan synthase (indoleglycerol phosphate), EC 4.2.1.20
   C-(3-Indolyl)-glycerol 3-phosphate + L-serine → Glyceraldehyde 3-phosphate + H2O + L-tryptophan  (cytosol)
   Genes: 1194526.3.1348_10.peg or 1194526.3.1349_11.peg
   MetaNetX MNXR7565

7. tryptophan transaminase, EC 2.6.1.27
   2-Oxoglutarate + L-tryptophan ⇌ L-glutamate + Indolepyruvate  (cytosol)
   Genes: 1194526.3.peg.1932

8. tryptophan synthase (indoleglycerol phosphate), EC 4.1.2.8, 4.2.1.20
   C-(3-Indolyl)-glycerol 3-phosphate → Glyceraldehyde 3-phosphate + Indole  (cytosol)
   Genes: 1194526.3.peg.1348 or 1194526.3.peg.1349

9. tryptophan synthase (indole), EC 4.2.1.122, 4.2.1.20
   Indole + L-serine → H2O + L-tryptophan  (cytosol)
   Genes: 1194526.3.peg.1348 or 1194526.3.peg.1349

10. anthranilate synthase 2, EC 4.1.3.27
   chorismate + Ammonium → anthranilate + H2O + H+ + Pyruvate  (cytosol)
   Genes: 1194526.3.peg.1353 or 1194526.3.peg.1354
   MetaNetX MNXR81688